Transport, periplasmatic in Acinetobacter baumannii MDR TJ (part 1 of 2)
Subsystem of AGORA2 Acinetobacter baumannii MDR TJ, a genome-scale metabolic model of Acinetobacter baumannii MDR TJ, version 2.01. It holds 303 reactions.

- 4-Aminobutanoate [extracellular space] <-> 4-Aminobutanoate [periplasm]. 4-Aminobutanoate diffusion extracellular to periplasm, no gene assigned.
- 4-Aminobutanoate [periplasm] + H+ [periplasm] <-> 4-Aminobutanoate [cytosol] + H+ [cytosol]. Transport of 4-Aminobutyrate  via Proton Symport, Reversible, periplasmatic, no gene assigned.
- 4-hydroxyphenylacetate [extracellular space] <-> 4-hydroxyphenylacetate [periplasm]. 4-hydroxyphenylacetate diffusion extracellular to periplasm, no gene assigned.
- 4-hydroxyphenylacetate [periplasm] + H+ [periplasm] <-> 4-hydroxyphenylacetate [cytosol] + H+ [cytosol]. hydroxyphenylacetate transport in via proton symporter, periplasmatic, no gene assigned.
- 7-Aminoclonazepam [extracellular space] <-> 7-Aminoclonazepam [periplasm]. 7-Aminoclonazepam diffusion extracellular to periplasm, no gene assigned.
- 7-Aminoclonazepam [periplasm] <-> 7-Aminoclonazepam [cytosol]. 7-Aminoclonazepam transport, reversible, hypothetical reaction, periplasmatic, no gene assigned.
- Acetoacetate [extracellular space] <-> Acetoacetate [periplasm]. acetoacetate diffusion extracellular to periplasm, no gene assigned.
- Acetoacetate [periplasm] + H+ [periplasm] <-> Acetoacetate [cytosol] + H+ [cytosol]. Acetoacetate Transport via Proton Symport, periplasmatic, no gene assigned.
- Acetaldehyde [extracellular space] <-> Acetaldehyde [periplasm]. acetaldehyde diffusion extracellular to periplasm, no gene assigned.
- Acetaldehyde [periplasm] <-> Acetaldehyde [cytosol]. Acetaldehyde Reversible Transport, periplasmatic, no gene assigned.
- N-acetyl-D-glucosamine [extracellular space] <-> N-acetyl-D-glucosamine [periplasm]. N-acetyl-D-glucosamine diffusion extracellular to periplasm, no gene assigned.
- N-acetyl-D-glucosamine [periplasm] + Phosphoenolpyruvate [cytosol] -> N-acetyl-D-glucosamine 6-phosphate(2-) [cytosol] + Pyruvate [cytosol]. N-Acetyl-D-glucosamine transport via PEP:Pyr PTS, periplasmatic, no gene assigned.
- Acetate [extracellular space] <-> Acetate [periplasm]. acetate diffusion extracellular to periplasm, no gene assigned.
- Acetate [periplasm] <-> Acetate [cytosol]. acetate transporter, periplasmatic, no gene assigned.
- Adenine [extracellular space] <-> Adenine [periplasm]. Adenine diffusion extracellular to periplasm, no gene assigned.
- Adenosylcobalamin [extracellular space] <-> Adenosylcobalamin [periplasm]. Adenosylcobalamin diffusion extracellular to periplasm, no gene assigned.
- Adenosylcobalamin [periplasm] + ATP [cytosol] + H2O [cytosol] -> Adenosylcobalamin [cytosol] + ADP [cytosol] + H+ [cytosol] + phosphate [cytosol]. Adenosylcobalamin transport via ABC system, periplasmatic, no gene assigned.
- 2-Oxoglutarate [extracellular space] <-> 2-Oxoglutarate [periplasm]. 2-Oxoglutarate diffusion extracellular to periplasm, no gene assigned.
- 2-Oxoglutarate [periplasm] + H+ [periplasm] <-> 2-Oxoglutarate [cytosol] + H+ [cytosol]. 2-oxoglutarate reversible transport via symport, periplasmatic, no gene assigned.
- L-alanyl-L-aspartate [extracellular space] <-> L-alanyl-L-aspartate [periplasm]. L-alanyl-L-aspartate diffusion extracellular to periplasm, no gene assigned.
- L-alanyl-L-aspartate [periplasm] + ATP [cytosol] + H2O [cytosol] -> ADP [cytosol] + L-alanyl-L-aspartate [cytosol] + H+ [cytosol] + phosphate [cytosol]. L-alanyl-L-aspartate transport via ABC system, periplasmatic, no gene assigned.
- L-alanyl-L-glutamine [extracellular space] <-> L-alanyl-L-glutamine [periplasm]. L-alanyl-L-glutamine diffusion extracellular to periplasm, no gene assigned.
- L-alanyl-L-glutamine [periplasm] + ATP [cytosol] + H2O [cytosol] -> ADP [cytosol] + L-alanyl-L-glutamine [cytosol] + H+ [cytosol] + phosphate [cytosol]. L-alanyl-L-glutamine transport via ABC system, periplasmatic, no gene assigned.
- L-alanyl-L-glutamate [extracellular space] <-> L-alanyl-L-glutamate [periplasm]. L-alanyl-L-glutamate diffusion extracellular to periplasm, no gene assigned.
- L-alanyl-L-glutamate [periplasm] + ATP [cytosol] + H2O [cytosol] -> ADP [cytosol] + L-alanyl-L-glutamate [cytosol] + H+ [cytosol] + phosphate [cytosol]. L-alanyl-L-glutamate transport via ABC system, periplasmatic, no gene assigned.
- L-alanylglycine [extracellular space] <-> L-alanylglycine [periplasm]. L-alanylglycine diffusion extracellular to periplasm, no gene assigned.
- L-alanylglycine [periplasm] + ATP [cytosol] + H2O [cytosol] -> ADP [cytosol] + L-alanylglycine [cytosol] + H+ [cytosol] + phosphate [cytosol]. L-alanylglycine transport via ABC system, periplasmatic, no gene assigned.
- L-alanyl-L-histidine [extracellular space] <-> L-alanyl-L-histidine [periplasm]. L-alanyl-L-histidine diffusion extracellular to periplasm, no gene assigned.
- L-alanyl-L-histidine [periplasm] + ATP [cytosol] + H2O [cytosol] -> ADP [cytosol] + L-alanyl-L-histidine [cytosol] + H+ [cytosol] + phosphate [cytosol]. L-alanyl-L-histidine transport via ABC system, periplasmatic, no gene assigned.
- L-alanyl-L-leucine [extracellular space] <-> L-alanyl-L-leucine [periplasm]. L-alanyl-L-leucine diffusion extracellular to periplasm, no gene assigned.
- L-alanyl-L-leucine [periplasm] + ATP [cytosol] + H2O [cytosol] -> ADP [cytosol] + L-alanyl-L-leucine [cytosol] + H+ [cytosol] + phosphate [cytosol]. L-alanyl-L-leucine transport via ABC system, periplasmatic, no gene assigned.
- L-alanyl-L-threonine [extracellular space] <-> L-alanyl-L-threonine [periplasm]. L-alanyl-L-threonine diffusion extracellular to periplasm, no gene assigned.
- L-alanyl-L-threonine [periplasm] + ATP [cytosol] + H2O [cytosol] -> ADP [cytosol] + L-alanyl-L-threonine [cytosol] + H+ [cytosol] + phosphate [cytosol]. L-alanyl-L-threonine transport via ABC system, periplasmatic, no gene assigned.
- D-alanine [extracellular space] <-> D-alanine [periplasm]. D-alanine diffusion extracellular to periplasm, no gene assigned.
- D-alanine [periplasm] + H+ [periplasm] <-> D-alanine [cytosol] + H+ [cytosol]. D-Alanine Transport via Proton Symport, periplasmatic, no gene assigned.
- L-alanine [extracellular space] <-> L-alanine [periplasm]. L-alanine diffusion extracellular to periplasm, no gene assigned.
- L-alanine [periplasm] <-> L-alanine [cytosol]. Transport of Alanine via Pat4, periplasmatic, no gene assigned.
- L-alanine [periplasm] + H+ [periplasm] -> L-alanine [cytosol] + H+ [cytosol]. L-alanine transport in via proton symport, periplasmatic, no gene assigned.
- L-alanine [periplasm] + Sodium [periplasm] -> L-alanine [cytosol] + Sodium [cytosol]. Alanine-Sodium Symporter, periplasmatic, no gene assigned.
- Allantoin [extracellular space] <-> Allantoin [periplasm]. Allantoin diffusion extracellular to periplasm, no gene assigned.
- Allantoin [periplasm] + H+ [periplasm] <-> Allantoin [cytosol] + H+ [cytosol]. Allatoin transport in via proton symport, periplasmatic, no gene assigned.
- 7-Amino Nitrozepam [extracellular space] <-> 7-Amino Nitrozepam [periplasm]. 7-Amino Nitrozepam diffusion extracellular to periplasm, no gene assigned.
- 7-Amino Nitrozepam [periplasm] <-> 7-Amino Nitrozepam [cytosol]. 7-Amino Nitrozepam transport, reversible, hypothetical reaction, periplasmatic, no gene assigned.
- Arbutin [extracellular space] <-> Arbutin [periplasm]. Arbutin diffusion extracellular to periplasm, no gene assigned.
- Arbutin [periplasm] + Phosphoenolpyruvate [cytosol] -> Arbutin 6-phosphate [cytosol] + Pyruvate [cytosol]. arbutin transport via PEP:Pyr PTS, periplasmatic, no gene assigned.
- L-arginine [extracellular space] <-> L-arginine [periplasm]. L-arginine diffusion extracellular to periplasm, no gene assigned.
- L-arginine [periplasm] + H+ [periplasm] -> L-arginine [cytosol] + H+ [cytosol]. L arginine transport in via proton symport, periplasmatic, no gene assigned.
- L-arginine [periplasm] + Ornithine [cytosol] <-> L-arginine [cytosol] + Ornithine [periplasm]. Y+Lat2 Utilized Transport, periplasmatic, no gene assigned.
- ATP [cytosol] + H2O [cytosol] + Ornithine [periplasm] -> ADP [cytosol] + H+ [cytosol] + Ornithine [cytosol] + phosphate [cytosol]. ornithine transport via ABC system, periplasmatic (EC 3.6.3.21), no gene assigned.
- Ornithine [extracellular space] <-> Ornithine [periplasm]. Ornithine diffusion extracellular to periplasm, no gene assigned.
- L-aspartate [extracellular space] <-> L-aspartate [periplasm]. L-aspartate diffusion extracellular to periplasm, no gene assigned.
- L-aspartate [periplasm] + ATP [cytosol] + H2O [cytosol] -> ADP [cytosol] + L-aspartate [cytosol] + H+ [cytosol] + phosphate [cytosol]. L-aspartate transport via ABC system, periplasmatic (EC 3.6.3.21), no gene assigned.
- L-aspartate [periplasm] + H+ [periplasm] <-> L-aspartate [cytosol] + H+ [cytosol]. L-aspartate reversible transport via proton symport, periplasmatic, no gene assigned.
- L-aspartate [periplasm] + 2 H+ [periplasm] -> L-aspartate [cytosol] + 2 H+ [cytosol]. Aspartate transport via proton symport (2 H) irreversible, periplasmatic, no gene assigned.
- (R)-3-hydroxybutyrate [extracellular space] <-> (R)-3-hydroxybutyrate [periplasm]. (R)-3-hydroxybutyrate diffusion extracellular to periplasm, no gene assigned.
- (R)-3-hydroxybutyrate [periplasm] <-> (R)-3-hydroxybutyrate [cytosol]. Transport of (R)-3-hydroxybutanoate [extraorganism-cytosol](passive), periplasmatic, no gene assigned.
- butanesulfonate [extracellular space] <-> butanesulfonate [periplasm]. butanesulfonate diffusion extracellular to periplasm, no gene assigned.
- ATP [cytosol] + butanesulfonate [periplasm] + H2O [cytosol] -> ADP [cytosol] + butanesulfonate [cytosol] + H+ [cytosol] + phosphate [cytosol]. butanesulfonate transport via ABC system, periplasmatic, no gene assigned.
- Butyrate [extracellular space] <-> Butyrate [periplasm]. butyrate diffusion extracellular to periplasm, no gene assigned.
- Butyrate [periplasm] + H+ [periplasm] <-> Butyrate [cytosol] + H+ [cytosol]. Butyrate Transport via Proton Symport, Reversible, periplasmatic, no gene assigned.
- calcium(2+) [extracellular space] <-> calcium(2+) [periplasm]. calcium(2+) diffusion extracellular to periplasm (EC 3.6.3.8), no gene assigned.
- calcium(2+) [periplasm] + H+ [cytosol] -> calcium(2+) [cytosol] + H+ [periplasm]. Calcium transport via proton antiport, irreversible, periplasmatic, no gene assigned.
- Cob(I)alamin [extracellular space] <-> Cob(I)alamin [periplasm]. Cob(I)alamin diffusion extracellular to periplasm, no gene assigned.
- ATP [cytosol] + Cob(I)alamin [periplasm] + H2O [cytosol] -> ADP [cytosol] + Cob(I)alamin [cytosol] + H+ [cytosol] + phosphate [cytosol]. Cob(1)alamin transport via ABC system, periplasmatic (EC 3.6.3.33), no gene assigned.
- Cob(II)alamin [extracellular space] <-> Cob(II)alamin [periplasm]. Cob(II)alamin diffusion extracellular to periplasm, no gene assigned.
- ATP [cytosol] + Cob(II)alamin [periplasm] + H2O [cytosol] -> ADP [cytosol] + Cob(II)alamin [cytosol] + H+ [cytosol] + phosphate [cytosol]. Cob(II)alamin transport via ABC system, periplasmatic, no gene assigned.
- ATP [cytosol] + Cadmium [cytosol] + H2O [cytosol] -> ADP [cytosol] + Cadmium [periplasm] + H+ [cytosol] + phosphate [cytosol]. cadmium transport out via ABC system, periplasmatic, no gene assigned.
- Cadmium [cytosol] + H+ [periplasm] + potassium [periplasm] <-> Cadmium [periplasm] + H+ [cytosol] + potassium [cytosol]. cadmium transport out via antiport, reversible, periplasmatic, no gene assigned.
- Cadmium [extracellular space] <-> Cadmium [periplasm]. Cadmium diffusion extracellular to periplasm, no gene assigned.
- potassium [periplasm] <-> potassium [cytosol]. potassium transport via uniport reversible (facilitated diffusion), periplasmatic, no gene assigned.
- H+ [periplasm] + potassium [cytosol] -> H+ [cytosol] + potassium [periplasm]. potassium proton antiporter irreversible, periplasmatic, no gene assigned.
- potassium [extracellular space] <-> potassium [periplasm]. potassium diffusion extracellular to periplasm, no gene assigned.
- H+ [periplasm] + potassium [periplasm] + Zinc [cytosol] <-> H+ [cytosol] + potassium [cytosol] + Zinc [periplasm]. ZN2t4, periplasmatic, no gene assigned.
- Zinc [extracellular space] <-> Zinc [periplasm]. Zinc diffusion extracellular to periplasm, no gene assigned.
- ATP [cytosol] + H2O [cytosol] + Zinc [periplasm] -> ADP [cytosol] + H+ [cytosol] + phosphate [cytosol] + Zinc [cytosol]. zinc transport via ABC system, periplasmatic (EC 3.6.3.5), no gene assigned.
- L-cysteinylglycine [extracellular space] <-> L-cysteinylglycine [periplasm]. L-cysteinylglycine diffusion extracellular to periplasm, no gene assigned.
- ATP [cytosol] + L-cysteinylglycine [periplasm] + H2O [cytosol] -> ADP [cytosol] + L-cysteinylglycine [cytosol] + H+ [cytosol] + phosphate [cytosol]. L-cysteinylglycine transport via ABC system, periplasmatic, no gene assigned.
- Chloramphenicol [extracellular space] <-> Chloramphenicol [periplasm]. Chloramphenicol diffusion extracellular to periplasm, no gene assigned.
- Chloramphenicol [periplasm] <-> Chloramphenicol [cytosol]. Chloramphenicol transport, reversible, hypothetical reaction, periplasmatic, no gene assigned.
- Choline [extracellular space] <-> Choline [periplasm]. Choline diffusion extracellular to periplasm, no gene assigned.
- Choline [periplasm] + H+ [periplasm] <-> Choline [cytosol] + H+ [cytosol]. choline transport via proton symport, reversible, periplasmatic, no gene assigned.
- Citrate [extracellular space] <-> Citrate [periplasm]. Citrate diffusion extracellular to periplasm, no gene assigned.
- ATP [cytosol] + 2 Citrate [periplasm] + Fe3+ [periplasm] + H2O [cytosol] -> ADP [cytosol] + 2 Citrate [cytosol] + Fe3+ [cytosol] + H+ [cytosol] + phosphate [cytosol]. iron (III) dicitrate transport via ABC system, periplasmatic, no gene assigned.
- Chloride [extracellular space] <-> Chloride [periplasm]. Chloride diffusion extracellular to periplasm, no gene assigned.
- Chloride [periplasm] <-> Chloride [cytosol]. Major Facilitator(MFS) TCDB:2.A.1.14.6, periplasmatic, no gene assigned.
- CO2 [extracellular space] <-> CO2 [periplasm]. carbon dioxide diffusion extracellular to periplasm, no gene assigned.
- CO2 [periplasm] <-> CO2 [cytosol]. CO2 Transporter via Diffusion, periplasmatic, no gene assigned.
- Co2+ [extracellular space] <-> Co2+ [periplasm]. Co2+ diffusion extracellular to periplasm, no gene assigned.
- Co2+ [cytosol] <-> Co2+ [periplasm]. cobalt transport in/out via permease (no H+), periplasmatic, no gene assigned.
- cytosine [extracellular space] <-> cytosine [periplasm]. cytosine diffusion extracellular to periplasm, no gene assigned.
- cytosine [periplasm] + H+ [periplasm] -> cytosine [cytosol] + H+ [cytosol]. cytosine transport in via proton symport, periplasmatic, no gene assigned.
- Cu2+ [extracellular space] <-> Cu2+ [periplasm]. Cu2+ diffusion extracellular to periplasm, no gene assigned.
- ATP [cytosol] + Cu2+ [periplasm] + H2O [cytosol] -> ADP [cytosol] + Cu2+ [cytosol] + H+ [cytosol] + phosphate [cytosol]. Copper transport via ABC system, periplasmatic, no gene assigned.
- ATP [cytosol] + Cu2+ [cytosol] + H2O [cytosol] -> ADP [cytosol] + Cu2+ [periplasm] + H+ [cytosol] + phosphate [cytosol]. Copper export via ATPase, periplasmatic, no gene assigned.
- Cyanate [extracellular space] <-> Cyanate [periplasm]. Cyanate diffusion extracellular to periplasm, no gene assigned.
- Cyanate [periplasm] + H+ [periplasm] -> Cyanate [cytosol] + H+ [cytosol]. Cyanate transport via proton symport, periplasmatic, no gene assigned.
- Clonazepam [extracellular space] <-> Clonazepam [periplasm]. Clonazepam diffusion extracellular to periplasm, no gene assigned.
- Clonazepam [periplasm] <-> Clonazepam [cytosol]. Clonazepam transport, reversible, hypothetical reaction, periplasmatic, no gene assigned.
- ethanesulfonate [extracellular space] <-> ethanesulfonate [periplasm]. ethanesulfonate diffusion extracellular to periplasm, no gene assigned.
- ATP [cytosol] + ethanesulfonate [periplasm] + H2O [cytosol] -> ADP [cytosol] + ethanesulfonate [cytosol] + H+ [cytosol] + phosphate [cytosol]. ethanesulfonate transport via ABC system, periplasmatic, no gene assigned.
- Ethanol [extracellular space] <-> Ethanol [periplasm]. ethanol diffusion extracellular to periplasm, no gene assigned.
- Ethanol [periplasm] + H+ [periplasm] <-> Ethanol [cytosol] + H+ [cytosol]. ethanol reversible transport via proton symport, periplasmatic, no gene assigned.
- Fe2+ [extracellular space] <-> Fe2+ [periplasm]. Fe2+ diffusion extracellular to periplasm, no gene assigned.
- ATP [cytosol] + Fe2+ [periplasm] + H2O [cytosol] -> ADP [cytosol] + Fe2+ [cytosol] + H+ [cytosol] + phosphate [cytosol]. iron (II) transport via ABC system, periplasmatic, no gene assigned.
- Fe3+ [extracellular space] <-> Fe3+ [periplasm]. Fe3+ diffusion extracellular to periplasm, no gene assigned.
- ATP [cytosol] + Fe3+ [periplasm] + H2O [cytosol] -> ADP [cytosol] + Fe3+ [cytosol] + H+ [cytosol] + phosphate [cytosol]. iron (III) transport via ABC system, periplasmatic (EC 3.6.3.30), no gene assigned.
- Ferrichrome [extracellular space] <-> Ferrichrome [periplasm]. Ferrichrome diffusion extracellular to periplasm, no gene assigned.
- ATP [cytosol] + Ferrichrome [periplasm] + H2O [cytosol] -> ADP [cytosol] + Ferrichrome [cytosol] + H+ [cytosol] + phosphate [cytosol]. Ferrichrome transport via ABC module, periplasmatic (EC 3.6.3.34), no gene assigned.
- D-Fructose [extracellular space] <-> D-Fructose [periplasm]. D-Fructose diffusion extracellular to periplasm, no gene assigned.
- D-Fructose [periplasm] + Phosphoenolpyruvate [cytosol] -> D-Fructose 1-phosphate [cytosol] + Pyruvate [cytosol]. D-fructose transport via PEP:Pyr PTS, periplasmatic, no gene assigned.
- Fumarate [extracellular space] <-> Fumarate [periplasm]. Fumarate diffusion extracellular to periplasm, no gene assigned.
- Fumarate [periplasm] + 2 H+ [periplasm] -> Fumarate [cytosol] + 2 H+ [cytosol]. Fumarate transport via proton symport (2 H), periplasmatic, no gene assigned.
- Fumarate [cytosol] <-> Fumarate [periplasm]. Fumarate transport via diffusion, periplasmatic, no gene assigned.
- D-Galactonate [extracellular space] <-> D-Galactonate [periplasm]. D-Galactonate diffusion extracellular to periplasm, no gene assigned.
- D-Galactonate [periplasm] + H+ [periplasm] <-> D-Galactonate [cytosol] + H+ [cytosol]. D-galactonate transport via proton symport, reversible, periplasmatic, no gene assigned.
- galactitol [extracellular space] <-> galactitol [periplasm]. galactitol diffusion extracellular to periplasm, no gene assigned.
- galactitol [periplasm] + Phosphoenolpyruvate [cytosol] -> Galactitol 1-phosphate [cytosol] + Pyruvate [cytosol]. Galactitol transport via PEP:Pyr PTS, periplasmatic, no gene assigned.
- D-Glucosamine [extracellular space] <-> D-Glucosamine [periplasm]. D-Glucosamine diffusion extracellular to periplasm, no gene assigned.
- D-Glucosamine [periplasm] + Phosphoenolpyruvate [cytosol] -> D-Glucosamine 6-phosphate [cytosol] + Pyruvate [cytosol]. D-glucosamine transport via PEP:Pyr PTS, periplasmatic, no gene assigned.
- glycolaldehyde [extracellular space] <-> glycolaldehyde [periplasm]. glycolaldehyde diffusion extracellular to periplasm, no gene assigned.
- glycolaldehyde [periplasm] <-> glycolaldehyde [cytosol]. Glycoaldehydye reversible transport, periplasmatic, no gene assigned.
- D-gluconate [extracellular space] <-> D-gluconate [periplasm]. D-gluconate diffusion extracellular to periplasm, no gene assigned.
- D-glucose [extracellular space] <-> D-glucose [periplasm]. D-glucose diffusion extracellular to periplasm, no gene assigned.
- D-glucose [periplasm] + Phosphoenolpyruvate [cytosol] -> D-Glucose 6-phosphate [cytosol] + Pyruvate [cytosol]. D-glucose transport via PEP:Pyr PTS, periplasmatic, no gene assigned.
- L-glutamate [extracellular space] <-> L-glutamate [periplasm]. L-glutamate diffusion extracellular to periplasm, no gene assigned.
- ATP [cytosol] + L-glutamate [periplasm] + H2O [cytosol] -> ADP [cytosol] + L-glutamate [cytosol] + H+ [cytosol] + phosphate [cytosol]. L-glutamate transport via ABC system, periplasmatic (EC 3.6.3.21), no gene assigned.
- L-glutamate [periplasm] + H+ [periplasm] <-> L-glutamate [cytosol] + H+ [cytosol]. L-glutamate transport via proton symport, reversible, periplasmatic, no gene assigned.
- L-glutamate [periplasm] + Sodium [periplasm] <-> L-glutamate [cytosol] + Sodium [cytosol]. Na+/glutamate symport (reversible), periplasmatic, no gene assigned.
- Glycyl-L-asparagine [extracellular space] <-> Glycyl-L-asparagine [periplasm]. Glycyl-L-asparagine diffusion extracellular to periplasm, no gene assigned.
- ATP [cytosol] + Glycyl-L-asparagine [periplasm] + H2O [cytosol] -> ADP [cytosol] + Glycyl-L-asparagine [cytosol] + H+ [cytosol] + phosphate [cytosol]. Glycyl-L-asparagine transport via ABC system, periplasmatic, no gene assigned.
- Glycyl-L-aspartate [extracellular space] <-> Glycyl-L-aspartate [periplasm]. Glycyl-L-aspartate diffusion extracellular to periplasm, no gene assigned.
- ATP [cytosol] + Glycyl-L-aspartate [periplasm] + H2O [cytosol] -> ADP [cytosol] + Glycyl-L-aspartate [cytosol] + H+ [cytosol] + phosphate [cytosol]. Glycyl-L-aspartate transport via ABC system, periplasmatic, no gene assigned.
- glycine betaine [extracellular space] <-> glycine betaine [periplasm]. glycine betaine diffusion extracellular to periplasm, no gene assigned.
- ATP [cytosol] + glycine betaine [periplasm] + H2O [cytosol] -> ADP [cytosol] + glycine betaine [cytosol] + H+ [cytosol] + phosphate [cytosol]. Glycine betaine transport via ABC system, periplasmatic, no gene assigned.
- glycine betaine [periplasm] + H+ [periplasm] <-> glycine betaine [cytosol] + H+ [cytosol]. Glycine betaine transport via proton symport, reversible, periplasmatic, no gene assigned.
- Gly-Cys [extracellular space] <-> Gly-Cys [periplasm]. Gly-Cys diffusion extracellular to periplasm, no gene assigned.
- ATP [cytosol] + Gly-Cys [periplasm] + H2O [cytosol] -> ADP [cytosol] + Gly-Cys [cytosol] + H+ [cytosol] + phosphate [cytosol]. Gly-Cys ABC transporter, periplasmatic, no gene assigned.
- Glycyl-L-glutamine [extracellular space] <-> Glycyl-L-glutamine [periplasm]. Glycyl-L-glutamine diffusion extracellular to periplasm, no gene assigned.
- ATP [cytosol] + Glycyl-L-glutamine [periplasm] + H2O [cytosol] -> ADP [cytosol] + Glycyl-L-glutamine [cytosol] + H+ [cytosol] + phosphate [cytosol]. Glycyl-L-glutamine transport via ABC system, periplasmatic, no gene assigned.
- Glycyl-L-glutamate [extracellular space] <-> Glycyl-L-glutamate [periplasm]. Glycyl-L-glutamate diffusion extracellular to periplasm, no gene assigned.
- ATP [cytosol] + Glycyl-L-glutamate [periplasm] + H2O [cytosol] -> ADP [cytosol] + Glycyl-L-glutamate [cytosol] + H+ [cytosol] + phosphate [cytosol]. Glycyl-L-glutamate transport via ABC system, periplasmatic, no gene assigned.
- Glycylleucine [extracellular space] <-> Glycylleucine [periplasm]. Glycylleucine diffusion extracellular to periplasm, no gene assigned.
- Glycylleucine [periplasm] + H+ [periplasm] -> Glycylleucine [cytosol] + H+ [cytosol]. Transport of Glycylleucine by the Apical Pept1 Amino Acid Transporters, periplasmatic, no gene assigned.
- Glycyl-L-methionine [extracellular space] <-> Glycyl-L-methionine [periplasm]. Glycyl-L-methionine diffusion extracellular to periplasm, no gene assigned.
- ATP [cytosol] + Glycyl-L-methionine [periplasm] + H2O [cytosol] -> ADP [cytosol] + Glycyl-L-methionine [cytosol] + H+ [cytosol] + phosphate [cytosol]. Glycyl-L-methionine transport via ABC system, periplasmatic, no gene assigned.
- Glycylphenylalanine [extracellular space] <-> Glycylphenylalanine [periplasm]. Glycylphenylalanine diffusion extracellular to periplasm, no gene assigned.
- ATP [cytosol] + Glycylphenylalanine [periplasm] + H2O [cytosol] -> ADP [cytosol] + Glycylphenylalanine [cytosol] + H+ [cytosol] + phosphate [cytosol]. Glycyl-L-phenylalanine transport via ABC system, periplasmatic, no gene assigned.
- Glycylproline [extracellular space] <-> Glycylproline [periplasm]. Glycylproline diffusion extracellular to periplasm, no gene assigned.